EMBL GEMs Bacillus simplex SH B26: Coenzymes and prosthetic groups
Organism: Bacillus simplex SH B26
5 reactions and 6 genes.
The model file names no subsystems; reactions are grouped by the subsystem or pathway that their identifiers have in BiGG, VMH, KEGG or MetaCyc, so a group may be only a fragment of its pathway.

1. 4 amino 5 hydroxymethyl 2 methylpyrimidine synthetase (AHMMPS_1)
   5-amino-1-(5-phospho-D-ribosyl)imidazole + H2O -> 4-Amino-5-hydroxymethyl-2-methylpyrimidine + Glycolaldehyde + 0.5 O2 + Phosphate  (cytosol)
   Genes: WP_061461773.1

2. Biotin synthase (BTS_1), EC 2.8.1.6
   Dethiobiotin + 2 Sulfur -> Biotin + H+ + Hydrogen sulfide  (cytosol)
   Genes: WP_081108928.1

3. Uroporphyrinogen methyltransferase (UPP3MT_2), EC 2.1.1.107
   2 S-Adenosyl-L-methionine + Uroporphyrinogen III -> 2 S-Adenosyl-L-homocysteine + 2 H+ + Dihydrosirohydrochlorin  (cytosol)
   Genes: WP_061463377.1 or WP_061464440.1

4. Sirohydrochlorin dehydrogenase  NAD (SHCHD2_1), EC 1.3.1.76
   Nicotinamide adenine dinucleotide + Dihydrosirohydrochlorin -> H+ + Nicotinamide adenine dinucleotide - reduced + Sirohydrochlorin  (cytosol)
   Genes: WP_061463375.1

5. Sirohydrochlorin ferrochetalase (SHCHF_2), EC 4.99.1.4
   Fe2+ + Sirohydrochlorin -> 2 H+ + Siroheme  (cytosol)
   Genes: WP_061463376.1

Genes: WP_061461773.1, WP_081108928.1, WP_061463375.1, WP_061463376.1, WP_061463377.1, WP_061464440.1